A KEGG organism pathway
Organism: Azoarcus sp. KH32C (Prokaryotes > Bacteria > Betaproteobacteria > Azoarcus) (part 4 of 9)
Genes are placed on KEGG's reference pathway by orthology. The organism may not use every step.

[Reaction sequence 41]
3) Dihydrolipoylprotein <=> Lipoylprotein. Dihydrolipoylprotein + NAD+ <=> Lipoylprotein + NADH + H+ (R03815, EC 1.8.1.4). Catalysed by dihydrolipoyl dehydrogenase: lpd, odhL_ldp.
4) From the substrate of step 2: Glycine + Tetrahydrofolate <=> Ammonia + 5,10-Methylenetetrahydrofolate. Glycine + Tetrahydrofolate + NAD+ <=> 5,10-Methylenetetrahydrofolate + Ammonia + CO2 + NADH + H+ (R01221, EC 1.4.1.27). Catalysed by glycine cleavage system P protein (glycine dehydrogenase): gcvP; dihydrolipoyl dehydrogenase: lpd, odhL_ldp; glycine cleavage system T protein (aminomethyltransferase): gcvT; glycine cleavage system H protein: gcvH (AZKH_2239), qcvH (AZKH_p0657).

[Reaction sequence 42]
1) 3-Methyl-2-oxobutanoic acid + Acetyl-CoA <=> alpha-Isopropylmalate. alpha-Isopropylmalate + CoA <=> Acetyl-CoA + 3-Methyl-2-oxobutanoic acid + H2O (R01213, EC 2.3.3.13). Catalysed by 2-isopropylmalate synthase: leuA (AZKH_3386), leuA (AZKH_3478).
2) alpha-Isopropylmalate => (2R,3S)-3-Isopropylmalate. alpha-Isopropylmalate <=> 2-Isopropylmaleate + H2O (R03968, EC 4.2.1.33). Catalysed by 3-isopropylmalate/(R)-2-methylmalate dehydratase large subunit: leuC (AZKH_2564), leuC (AZKH_3116); 3-isopropylmalate/(R)-2-methylmalate dehydratase small subunit: leuD (AZKH_2563), leuD (AZKH_3115). Then: (2R,3S)-3-Isopropylmalate <=> 2-Isopropylmaleate + H2O (R04001, EC 4.2.1.33). Catalysed by 3-isopropylmalate/(R)-2-methylmalate dehydratase large subunit: leuC; 3-isopropylmalate/(R)-2-methylmalate dehydratase small subunit: leuD.
3) (2R,3S)-3-Isopropylmalate <=> 4-Methyl-2-oxopentanoate. (2R,3S)-3-Isopropylmalate + NAD+ <=> (2S)-2-Isopropyl-3-oxosuccinate + NADH + H+ (R04426, EC 1.1.1.85). Catalysed by 3-isopropylmalate dehydrogenase: leuB (AZKH_3114). Then: 4-Methyl-2-oxopentanoate + CO2 <=> (2S)-2-Isopropyl-3-oxosuccinate (R01652). Non-enzymatic.

[Reaction sequence 43 (genes listed for only part of it)]
1) Acetyl-CoA <=> Malonyl-CoA. ATP + Acetyl-CoA + HCO3- <=> ADP + Orthophosphate + Malonyl-CoA (R00742, EC 6.4.1.2). Catalysed by acetyl-CoA carboxylase, biotin carboxylase subunit: accC (AZKH_3747); acetyl-CoA carboxylase carboxyl transferase subunit alpha: accA (AZKH_3688); acetyl-CoA carboxylase carboxyl transferase subunit beta: accD (AZKH_3106); acetyl-CoA carboxylase biotin carboxyl carrier protein: accB (AZKH_3746).
2) Malonyl-CoA <=> Malonyl-[acyl-carrier protein]. Malonyl-CoA + Acyl-carrier protein <=> CoA + Malonyl-[acyl-carrier protein] (R01626, EC 2.3.1.39). Catalysed by [acyl-carrier-protein] S-malonyltransferase: AZKH_1584, fabD (AZKH_2850).
3) From the substrate of step 1: Acetyl-CoA <=> Acetyl-[acyl-carrier protein]. Reaction R01624. No gene is listed for this step.
4) Acetyl-[acyl-carrier protein] + Malonyl-[acyl-carrier protein] <=> Acetoacetyl-[acp]. Reaction R04355 (fabF), as in step 1 of reaction sequence 1.
* Alternative to steps 3-4: Acetyl-CoA + Malonyl-[acyl-carrier protein] <=> Acetoacetyl-[acp]. Acetyl-CoA + Malonyl-[acyl-carrier protein] <=> Acetoacetyl-[acp] + CoA + CO2 (R10707, EC 2.3.1.180). Catalysed by 3-oxoacyl-[acyl-carrier-protein] synthase III: fabH (AZKH_2851).

[Reaction sequence 44]
1) D-Glucose 1-phosphate <=> dTDP-glucose. dTTP + D-Glucose 1-phosphate <=> Diphosphate + dTDP-glucose (R02328, EC 2.7.7.24). Catalysed by glucose-1-phosphate thymidylyltransferase: rmlA (AZKH_4229).
2) dTDP-glucose <=> dTDP-4-oxo-6-deoxy-D-glucose. dTDP-glucose <=> dTDP-4-oxo-6-deoxy-D-glucose + H2O (R06513, EC 4.2.1.46). Catalysed by dTDP-glucose 4,6-dehydratase: rmlB (AZKH_4230).
3) dTDP-4-oxo-6-deoxy-D-glucose <=> dTDP-4-dehydro-beta-L-rhamnose (R06514, EC 5.1.3.13). Catalysed by dTDP-4-dehydrorhamnose 3,5-epimerase: rmlC (AZKH_4228).
4) dTDP-4-dehydro-beta-L-rhamnose <=> dTDP-L-rhamnose. dTDP-L-rhamnose + NADP+ <=> dTDP-4-dehydro-beta-L-rhamnose + NADPH + H+ (R02777, EC 1.1.1.133). Catalysed by dTDP-4-dehydrorhamnose reductase: rmlD (AZKH_4227).

[Reaction sequence 45]
1) Octanoyl-[acp] <=> [Lipoyl-carrier protein E2]-N6-octanoyl-L-lysine. Octanoyl-[acp] + Lipoyl-carrier protein E2 <=> [Lipoyl-carrier protein E2]-N6-octanoyl-L-lysine + Acyl-carrier protein (R12427, EC 2.3.1.181). Catalysed by lipoyl(octanoyl) transferase: lipB (AZKH_0141).
2) [Lipoyl-carrier protein E2]-N6-octanoyl-L-lysine <=> Enzyme N6-(dihydrolipoyl)lysine. [Lipoyl-carrier protein E2]-N6-octanoyl-L-lysine + [Fe-S] cluster scaffold protein carrying a [4Fe-4S]2+ cluster + 2 S-Adenosyl-L-methionine + 2 Reduced [2Fe-2S] ferredoxin + 8 H+ <=> Enzyme N6-(dihydrolipoyl)lysine + [Fe-S] cluster scaffold protein + 2 Hydrogen sulfide + 4 Fe2+ + 2 L-Methionine + 2 5'-Deoxyadenosine + 2 Oxidized [2Fe-2S] ferredoxin (R12423, EC 2.8.1.8). Catalysed by lipoyl synthase: lipA (AZKH_0142), lipA (AZKH_3812), AZKH_p0652.
3) From the substrate of step 1: Octanoyl-[acp] <=> [Glycine cleavage system H]-N6-octanoyl-L-lysine. Octanoyl-[acp] + Glycine cleavage system H <=> [Glycine cleavage system H]-N6-octanoyl-L-lysine + Acyl-carrier protein (R12428, EC 2.3.1.181). Catalysed by lipoyl(octanoyl) transferase: lipB.
4) [Glycine cleavage system H]-N6-octanoyl-L-lysine <=> Dihydrolipoylprotein. [Glycine cleavage system H]-N6-octanoyl-L-lysine + [Fe-S] cluster scaffold protein carrying a [4Fe-4S]2+ cluster + 2 S-Adenosyl-L-methionine + 2 Reduced [2Fe-2S] ferredoxin + 8 H+ <=> Dihydrolipoylprotein + [Fe-S] cluster scaffold protein + 2 Hydrogen sulfide + 4 Fe2+ + 2 L-Methionine + 2 5'-Deoxyadenosine + 2 Oxidized [2Fe-2S] ferredoxin (R12424, EC 2.8.1.8). Catalysed by lipoyl synthase: lipA, AZKH_p0652.

[Reaction sequence 46]
1) UDP-N-acetyl-alpha-D-glucosamine <=> UDP-2-acetamido-2,6-dideoxy-beta-L-arabino-hexos-4-ulose. UDP-N-acetyl-alpha-D-glucosamine <=> UDP-2-acetamido-2,6-dideoxy-beta-L-arabino-hexos-4-ulose + H2O (R09697, EC 4.2.1.115). Catalysed by UDP-N-acetylglucosamine 4,6-dehydratase: capDa (AZKH_0899).
2) UDP-2-acetamido-2,6-dideoxy-beta-L-arabino-hexos-4-ulose <=> UDP-2-acetamido-2,6-dideoxy-beta-L-lyxo-4-hexulose (R12553, EC 1.1.1.367). Catalysed by UDP-2-acetamido-2,6-beta-L-arabino-hexul-4-ose reductase: AZKH_0898.
3) UDP-2-acetamido-2,6-dideoxy-beta-L-lyxo-4-hexulose <=> UDP-2-acetamido-2,6-dideoxy-beta-L-talose. UDP-2-acetamido-2,6-dideoxy-beta-L-lyxo-4-hexulose + NADPH + H+ <=> UDP-2-acetamido-2,6-dideoxy-beta-L-talose + NADP+ (R12552, EC 1.1.1.367). Catalysed by UDP-2-acetamido-2,6-beta-L-arabino-hexul-4-ose reductase: AZKH_0898.
4) UDP-2-acetamido-2,6-dideoxy-beta-L-talose <=> UDP-N-acetyl-beta-L-fucosamine (R10676, EC 5.1.3.28). Catalysed by UDP-N-acetyl-L-fucosamine synthase: AZKH_0897.

[Reaction sequence 47]
1) 3-Phospho-D-glycerate <=> 3-Phosphonooxypyruvate. 3-Phospho-D-glycerate + NAD+ <=> 3-Phosphonooxypyruvate + NADH + H+ (R01513, EC 1.1.1.95). Catalysed by D-3-phosphoglycerate dehydrogenase / 2-oxoglutarate reductase: AZKH_1928.
2) 3-Phosphonooxypyruvate <=> O-Phospho-L-serine. O-Phospho-L-serine + 2-Oxoglutarate <=> 3-Phosphonooxypyruvate + L-Glutamate (R04173, EC 2.6.1.52). Catalysed by phosphoserine aminotransferase: AZKH_0826, serC (AZKH_3559).
3) O-Phospho-L-serine <=> L-Serine. O-Phospho-L-serine + H2O <=> L-Serine + Orthophosphate (R00582, EC 3.1.3.3). Catalysed by phosphoserine phosphatase: serB (AZKH_2402); phosphoserine / homoserine phosphotransferase: thrH.

[Reaction sequence 48]
1) Chorismate <=> Prephenate (R01715, EC 5.4.99.5). Catalysed by chorismate mutase / prephenate dehydratase: pheA (AZKH_3558).
2) Prephenate <=> Phenylpyruvate. Prephenate <=> Phenylpyruvate + H2O + CO2 (R01373, EC 4.2.1.51). Catalysed by chorismate mutase / prephenate dehydratase: pheA.
3) Phenylpyruvate <=> L-Phenylalanine. L-Phenylalanine + 2-Oxoglutarate <=> Phenylpyruvate + L-Glutamate (R00694, EC 2.6.1.57, 2.6.1.9). Catalysed by histidinol-phosphate aminotransferase: hisC, AZKH_4412; aromatic-amino-acid transaminase: AZKH_0438, tyrB (AZKH_2862).

[Reaction sequence 49]
1) Chorismate <=> Prephenate. Reaction R01715 (pheA), as in step 1 of reaction sequence 48.
2) Prephenate <=> 3-(4-Hydroxyphenyl)pyruvate. Prephenate + NAD+ <=> 3-(4-Hydroxyphenyl)pyruvate + CO2 + NADH + H+ (R01728, EC 1.3.1.12). Catalysed by prephenate dehydrogenase: tyrA (AZKH_3557).
3) 3-(4-Hydroxyphenyl)pyruvate <=> L-Tyrosine. L-Tyrosine + 2-Oxoglutarate <=> 3-(4-Hydroxyphenyl)pyruvate + L-Glutamate (R00734, EC 2.6.1.57, 2.6.1.9). Catalysed by histidinol-phosphate aminotransferase: hisC, AZKH_4412; aromatic-amino-acid transaminase: AZKH_0438, tyrB.

[Reaction sequence 50]
1) L-Glutamate <=> L-Glutamyl 5-phosphate. ATP + L-Glutamate <=> ADP + L-Glutamyl 5-phosphate (R00239, EC 2.7.2.11). Catalysed by glutamate 5-kinase: proB (AZKH_1106).
2) L-Glutamyl 5-phosphate <=> L-Glutamate 5-semialdehyde. L-Glutamate 5-semialdehyde + Orthophosphate + NADP+ <=> L-Glutamyl 5-phosphate + NADPH + H+ (R03313, EC 1.2.1.41). Catalysed by glutamate-5-semialdehyde dehydrogenase: proA (AZKH_1271).
3) L-Glutamate 5-semialdehyde <=> (S)-1-Pyrroline-5-carboxylate. L-Glutamate 5-semialdehyde <=> (S)-1-Pyrroline-5-carboxylate + H2O (R03314). Non-enzymatic.
4) (S)-1-Pyrroline-5-carboxylate <=> L-Proline. L-Proline + NADP+ <=> (S)-1-Pyrroline-5-carboxylate + NADPH + H+ (R01251, EC 1.5.1.2). Catalysed by pyrroline-5-carboxylate reductase: proC (AZKH_3847).

[Reaction sequence 51]
1) alpha-D-Glucose <=> alpha-D-Glucose 6-phosphate. Reaction R01786 (AZKH_2682, glk), as in step 1 of reaction sequence 10.
2) alpha-D-Glucose 6-phosphate <=> D-Glucose 1-phosphate. D-Glucose 1-phosphate <=> alpha-D-Glucose 6-phosphate (R00959, EC 5.4.2.2). Catalysed by phosphomannomutase / phosphoglucomutase: AZKH_1027.
3) D-Glucose 1-phosphate <=> UDP-glucose. UTP + D-Glucose 1-phosphate <=> Diphosphate + UDP-glucose (R00289, EC 2.7.7.9). Catalysed by UTP--glucose-1-phosphate uridylyltransferase: epsT (AZKH_2799); UTP---glucose-1-phosphate uridylyltransferase: AZKH_0953.

[Reaction sequence 52]
1) Choline <=> Betaine aldehyde. Choline + Acceptor <=> Betaine aldehyde + Reduced acceptor (R01025, EC 1.1.99.1). Catalysed by choline dehydrogenase: betA (AZKH_p0020), betA (AZKH_p0149).
2) Betaine aldehyde <=> Betaine. Betaine aldehyde + NAD+ + H2O <=> Betaine + NADH + 2 H+ (R02565, EC 1.2.1.8). Catalysed by betaine-aldehyde dehydrogenase: betB (AZKH_p0150). Alternatively: Betaine aldehyde + NADP+ + H2O <=> Betaine + NADPH + 2 H+ (R02566, EC 1.2.1.8). Catalysed by betaine-aldehyde dehydrogenase: betB.

[Reaction sequence 53]
1) Nitrate <=> Nitrite. Reaction R00798 (nasA, napA, napB), as in step 1 of reaction sequence 25.
2) Nitrite <=> Ammonia. Ammonia + 3 NAD+ + 2 H2O <=> Nitrite + 3 NADH + 3 H+ (R00787, EC 1.7.1.4). Catalysed by nitrite reductase [NAD(P)H] small subunit: nirD (AZKH_0836); nitrite reductase [NAD(P)H] large subunit: nirB (AZKH_0835). Alternatively: Ammonia + 3 NADP+ + 2 H2O <=> Nitrite + 3 NADPH + 3 H+ (R00789, EC 1.7.1.4). Catalysed by nitrite reductase [NAD(P)H] small subunit: nirD; nitrite reductase [NAD(P)H] large subunit: nirB.

[Reaction sequence 54]
1) Pyruvate + Thiamin diphosphate => 2-(alpha-Hydroxyethyl)thiamine diphosphate. Pyruvate + Thiamin diphosphate <=> 2-(alpha-Hydroxyethyl)thiamine diphosphate + CO2 (R00014, EC 1.2.4.1, 2.2.1.6). Catalysed by pyruvate dehydrogenase E1 component subunit alpha: pdhA (AZKH_1505); pyruvate dehydrogenase E1 component subunit beta: pdhB (AZKH_1506); pyruvate dehydrogenase E1 component: aceE (AZKH_1447); acetolactate synthase I/II/III large subunit: AZKH_1438, AZKH_1954, ilvB, ilvI, AZKH_p0544; acetolactate synthase I/III small subunit: ilvN, ilvH.
2) 2-(alpha-Hydroxyethyl)thiamine diphosphate + Enzyme N6-(lipoyl)lysine <=> [Dihydrolipoyllysine-residue acetyltransferase] S-acetyldihydrolipoyllysine + Thiamin diphosphate (R03270, EC 1.2.4.1). Catalysed by pyruvate dehydrogenase E1 component subunit alpha: pdhA; pyruvate dehydrogenase E1 component subunit beta: pdhB; pyruvate dehydrogenase E1 component: aceE.
3) [Dihydrolipoyllysine-residue acetyltransferase] S-acetyldihydrolipoyllysine => Acetyl-CoA + Enzyme N6-(dihydrolipoyl)lysine. Acetyl-CoA + Enzyme N6-(dihydrolipoyl)lysine <=> CoA + [Dihydrolipoyllysine-residue acetyltransferase] S-acetyldihydrolipoyllysine (R02569, EC 2.3.1.12). Catalysed by pyruvate dehydrogenase E2 component (dihydrolipoyllysine-residue acetyltransferase): aceF (AZKH_1446), pdhC (AZKH_1507), AZKH_2273, pdhC (AZKH_3813).
* Alternative to steps 1-3: Pyruvate <=> Acetyl-CoA. Pyruvate + CoA + NAD+ <=> Acetyl-CoA + CO2 + NADH + H+ (R00209, EC 1.2.1.104). Catalysed by pyruvate dehydrogenase E1 component subunit alpha: pdhA; pyruvate dehydrogenase E1 component subunit beta: pdhB; pyruvate dehydrogenase E1 component: aceE; dihydrolipoyl dehydrogenase: lpd, odhL_ldp; pyruvate dehydrogenase E2 component (dihydrolipoyllysine-residue acetyltransferase): aceF, pdhC, AZKH_2273. Alternatively: 2 Reduced ferredoxin + Acetyl-CoA + CO2 + 2 H+ <=> 2 Oxidized ferredoxin + Pyruvate + CoA (R01196, EC 1.2.7.11). Catalysed by 2-oxoglutarate/2-oxoacid ferredoxin oxidoreductase subunit alpha: korA; 2-oxoglutarate/2-oxoacid ferredoxin oxidoreductase subunit beta: korB.
4) Enzyme N6-(dihydrolipoyl)lysine <=> Enzyme N6-(lipoyl)lysine. Reaction R07618 (lpd, odhL_ldp), as in step 6 of reaction sequence 3.

[Reaction sequence 55]
1) Phosphatidylethanolamine <=> Phosphatidyl-N-methylethanolamine. S-Adenosyl-L-methionine + Phosphatidylethanolamine <=> S-Adenosyl-L-homocysteine + Phosphatidyl-N-methylethanolamine (R02056, EC 2.1.1.17). Catalysed by phosphatidylethanolamine/phosphatidyl-N-methylethanolamine N-methyltransferase: AZKH_0179.
2) Phosphatidyl-N-methylethanolamine <=> Phosphatidyl-N-dimethylethanolamine. S-Adenosyl-L-methionine + Phosphatidyl-N-methylethanolamine <=> S-Adenosyl-L-homocysteine + Phosphatidyl-N-dimethylethanolamine (R03424, EC 2.1.1.71). Catalysed by phosphatidylethanolamine/phosphatidyl-N-methylethanolamine N-methyltransferase: AZKH_0179.
3) Phosphatidyl-N-dimethylethanolamine <=> Phosphatidylcholine. S-Adenosyl-L-methionine + Phosphatidyl-N-dimethylethanolamine <=> S-Adenosyl-L-homocysteine + Phosphatidylcholine (R01320, EC 2.1.1.71). Catalysed by phosphatidylethanolamine/phosphatidyl-N-methylethanolamine N-methyltransferase: AZKH_0179.

[Reaction sequence 56]
1) Phosphatidate <=> CDP-diacylglycerol. CTP + Phosphatidate <=> Diphosphate + CDP-diacylglycerol (R01799, EC 2.7.7.41). Catalysed by phosphatidate cytidylyltransferase: cdsA (AZKH_2383).
2) CDP-diacylglycerol <=> Phosphatidylserine. CDP-diacylglycerol + L-Serine <=> CMP + Phosphatidylserine (R01800, EC 2.7.8.8). Catalysed by CDP-diacylglycerol---serine O-phosphatidyltransferase: pssA (AZKH_3471).
3) Phosphatidylserine <=> Phosphatidylethanolamine. Phosphatidylserine <=> Phosphatidylethanolamine + CO2 (R02055, EC 4.1.1.65). Catalysed by phosphatidylserine decarboxylase: psd (AZKH_3470).

[Reaction sequence 57]
1) Carbamoyl phosphate + L-Ornithine <=> L-Citrulline. Carbamoyl phosphate + L-Ornithine <=> Orthophosphate + L-Citrulline (R01398, EC 2.1.3.3). Catalysed by ornithine carbamoyltransferase: argF (AZKH_3236).
2) L-Citrulline + L-Aspartate <=> N-(L-Arginino)succinate. ATP + L-Citrulline + L-Aspartate <=> AMP + Diphosphate + N-(L-Arginino)succinate (R01954, EC 6.3.4.5). Catalysed by argininosuccinate synthase: argG (AZKH_3235).
3) N-(L-Arginino)succinate <=> L-Arginine + Fumarate. N-(L-Arginino)succinate <=> Fumarate + L-Arginine (R01086, EC 4.3.2.1). Catalysed by argininosuccinate lyase: argH (AZKH_0888).

[Reaction sequence 58]
1) L-Serine <=> O-Acetyl-L-serine. L-Serine + Acetyl-CoA <=> O-Acetyl-L-serine + CoA (R00586, EC 2.3.1.30). Catalysed by serine O-acetyltransferase: AZKH_0944, cysE (AZKH_2818), nifP (AZKH_4104).
2) O-Acetyl-L-serine + Hydrogen sulfide <=> L-Cysteine. O-Acetyl-L-serine + Hydrogen sulfide <=> L-Cysteine + Acetate (R00897, EC 2.5.1.47). Catalysed by cysteine synthase: cysK (AZKH_3261).

[Reaction sequence 59]
1) L-Glutamate <=> gamma-L-Glutamyl-L-cysteine. ATP + L-Glutamate + L-Cysteine <=> ADP + Orthophosphate + gamma-L-Glutamyl-L-cysteine (R00894, EC 6.3.2.2). Catalysed by glutamate---cysteine ligase: AZKH_4437; glutamate---cysteine ligase / carboxylate-amine ligase: AZKH_1541, AZKH_2658, ybdK (AZKH_4057).
2) gamma-L-Glutamyl-L-cysteine <=> Glutathione. ATP + gamma-L-Glutamyl-L-cysteine + Glycine <=> ADP + Orthophosphate + Glutathione (R00497, EC 6.3.2.3). Catalysed by glutathione synthase: gshB (AZKH_4436).

[Reaction sequence 60]
1) Acetyl-CoA <=> Acetyl phosphate. Acetyl-CoA + Orthophosphate <=> CoA + Acetyl phosphate (R00230, EC 2.3.1.8). Catalysed by phosphate acetyltransferase: AZKH_3179, pta (AZKH_4210).
2) Acetyl phosphate <=> Acetate. ATP + Acetate <=> ADP + Acetyl phosphate (R00315, EC 2.7.2.1). Catalysed by acetate kinase: ackA (AZKH_4211).

[Reaction sequence 61]
1) L-Proline <=> (S)-1-Pyrroline-5-carboxylate. L-Proline + Quinone <=> (S)-1-Pyrroline-5-carboxylate + Hydroquinone (R01253, EC 1.5.5.2). Catalysed by RHH-type transcriptional regulator, proline utilization regulon repressor / proline dehydrogenase / delta 1-pyrroline-5-carboxylate dehydrogenase: AZKH_0865.
2) (S)-1-Pyrroline-5-carboxylate <=> L-Glutamate 5-semialdehyde. L-Glutamate 5-semialdehyde <=> (S)-1-Pyrroline-5-carboxylate + H2O (R03314). Non-enzymatic.
3) L-Glutamate 5-semialdehyde <=> L-Glutamate. L-Glutamate 5-semialdehyde + NADP+ + H2O <=> L-Glutamate + NADPH + H+ (R13148, EC 1.2.1.88). Catalysed by RHH-type transcriptional regulator, proline utilization regulon repressor / proline dehydrogenase / delta 1-pyrroline-5-carboxylate dehydrogenase: AZKH_0865.

[Reaction sequence 62]
1) UDP-glucose <=> UDP-glucuronate. UDP-glucose + H2O + 2 NAD+ <=> UDP-glucuronate + 2 NADH + 2 H+ (R00286, EC 1.1.1.22). Catalysed by UDPglucose 6-dehydrogenase: ugd (AZKH_3551).
2) UDP-glucuronate <=> UDP-D-galacturonate (R01385, EC 5.1.3.6). Catalysed by UDP-glucuronate 4-epimerase: AZKH_3775.

[Reaction sequence 63 (genes listed for only part of it)]
1) Acetyl-CoA <=> Pyruvate. Reaction R01196 (korA, korB), as in the alternative to steps 1-3 of reaction sequence 54.
2) Pyruvate <=> Phosphoenolpyruvate. ATP + Pyruvate + H2O <=> AMP + Phosphoenolpyruvate + Orthophosphate (R00199, EC 2.7.9.2). Catalysed by pyruvate, water dikinase: pps (AZKH_2038).
3) Phosphoenolpyruvate <=> Oxaloacetate. Orthophosphate + Oxaloacetate <=> H2O + Phosphoenolpyruvate + CO2 (R00345, EC 4.1.1.31). Catalysed by phosphoenolpyruvate carboxylase: ppc (AZKH_0912), AZKH_2722.
* Alternative to steps 2-3: Pyruvate <=> Oxaloacetate. ATP + Pyruvate + HCO3- <=> ADP + Orthophosphate + Oxaloacetate (R00344, EC 6.4.1.1). Catalysed by pyruvate carboxylase: AZKH_p0179, AZKH_p0651.
4) Oxaloacetate <=> (S)-Malate. Reaction R00342 (mdh), as in step 10 of reaction sequence 3.
5) (S)-Malate <=> Fumarate. Reaction R01082 (fumA, fumC), as in step 9 of reaction sequence 3.
6) Fumarate <=> Succinate. Reaction R02164 (sdhA, sdhB, sdhC, sdhD, frdA, frdB, frdC, frdD), as in step 8 of reaction sequence 3.
7) Succinate <=> Succinyl-CoA. Reaction R00405 (sucD, sucC), as in step 7 of reaction sequence 3.
8) Succinyl-CoA <=> 2-Oxoglutarate. Reaction R01197 (korA, korB), as in the alternative to steps 4-5 of reaction sequence 3.
9) 2-Oxoglutarate <=> Isocitrate. Reaction R00267 (idh, icd), as in step 3 of reaction sequence 3.
10) Isocitrate <=> cis-Aconitate. Reaction R01900 (acnB, acnA), as in step 2 of reaction sequence 3.
11) cis-Aconitate <=> Citrate. Reaction R01325 (acnB, acnA), as in step 2 of reaction sequence 3.
12) Citrate <=> (3S)-Citryl-CoA. Reaction R01322. No gene is listed for this step.
13) (3S)-Citryl-CoA <=> Oxaloacetate + Acetyl-CoA. Reaction R00354. No gene is listed for this step.

[Reaction sequence 64 (genes listed for only part of it)]
1) Uroporphyrinogen III <=> Precorrin 2. 2 S-Adenosyl-L-methionine + Uroporphyrinogen III <=> 2 S-Adenosyl-L-homocysteine + Precorrin 2 (R03194, EC 2.1.1.107). Catalysed by uroporphyrin-III C-methyltransferase: cysG (AZKH_0616), cysG (AZKH_0834), cysG (AZKH_3547); uroporphyrin-III C-methyltransferase: hemX (AZKH_0915).
2) Precorrin 2 <=> Sirohydrochlorin. Reaction R03947. No gene is listed for this step.
3) Sirohydrochlorin <=> Cobalt-sirohydrochlorin. Sirohydrochlorin + Cobalt ion <=> Cobalt-sirohydrochlorin + 2 H+ (R05807, EC 4.99.1.3). Catalysed by sirohydrochlorin cobaltochelatase: cbiX (AZKH_3941), cbiX (AZKH_4156).
4) Cobalt-sirohydrochlorin <=> Cobalt-factor III. Cobalt-sirohydrochlorin + S-Adenosyl-L-methionine <=> Cobalt-factor III + S-Adenosyl-L-homocysteine (R05808, EC 2.1.1.151). Catalysed by precorrin-2/cobalt-factor-2 C20-methyltransferase: cbiL_vobI (AZKH_4160).
5) Cobalt-factor III <=> Cobalt-precorrin 4. S-Adenosyl-L-methionine + Cobalt-factor III + Reduced acceptor <=> S-Adenosyl-L-homocysteine + Cobalt-precorrin 4 + Acceptor (R11580, EC 2.1.1.272). Catalysed by precorrin-3B C17-methyltransferase / cobalt-factor III methyltransferase: cbiH_cobJ (AZKH_4165).
6) Cobalt-precorrin 4 <=> Cobalt-precorrin 5A. Cobalt-precorrin 4 + S-Adenosyl-L-methionine <=> Cobalt-precorrin 5A + S-Adenosyl-L-homocysteine (R05810, EC 2.1.1.271). Catalysed by precorrin-4/cobalt-precorrin-4 C11-methyltransferase: cbiF_cobM (AZKH_4155).
7) Cobalt-precorrin 5A <=> Cobalt-precorrin 5B. Cobalt-precorrin 5A + H2O <=> Cobalt-precorrin 5B + Acetaldehyde (R07772, EC 3.7.1.12). Catalysed by cobalt-precorrin 5A hydrolase: cbiGa (AZKH_4161), cbiGb (AZKH_4162).
8) Cobalt-precorrin 5B <=> Cobalt-precorrin 6. Cobalt-precorrin 5B + S-Adenosyl-L-methionine <=> Cobalt-precorrin 6 + S-Adenosyl-L-homocysteine (R07773, EC 2.1.1.195). Catalysed by cobalt-precorrin-5B (C1)-methyltransferase: cbiD_cobF (AZKH_4158).
9) Cobalt-precorrin 6 <=> Cobalt-dihydro-precorrin 6. Reaction R05812. No gene is listed for this step.
10) Cobalt-dihydro-precorrin 6 <=> Cobalt-precorrin 7. Cobalt-dihydro-precorrin 6 + S-Adenosyl-L-methionine <=> Cobalt-precorrin 7 + S-Adenosyl-L-homocysteine + CO2 (R07774, EC 2.1.1.196). Catalysed by precorrin-6B C5,15-methyltransferase / cobalt-precorrin-6B C5,C15-methyltransferase: cbiE_cobL (AZKH_4159).
11) Cobalt-precorrin 7 <=> Cobalt-precorrin 8. Cobalt-precorrin 7 + S-Adenosyl-L-methionine <=> Cobalt-precorrin 8 + S-Adenosyl-L-homocysteine (R07775, EC 2.1.1.289). Catalysed by precorrin-6B C5,15-methyltransferase / cobalt-precorrin-6B C5,C15-methyltransferase: cbiE_cobL.
12) Cobalt-precorrin 8 <=> Cobyrinate (R05814, EC 5.4.99.60). Catalysed by precorrin-8X/cobalt-precorrin-8 methylmutase: cbiC_cobH (AZKH_4157).
13) Cobyrinate <=> Cob(II)yrinate a,c diamide. Cobyrinate + 2 L-Glutamine + 2 ATP + 2 H2O <=> Cob(II)yrinate a,c diamide + 2 L-Glutamate + 2 ADP + 2 Orthophosphate (R05815, EC 6.3.5.11). Catalysed by cobyrinic acid a,c-diamide synthase: cbiA_cobB (AZKH_0617).

[Reaction sequence 65 (genes listed for only part of it)]
1) beta-D-Glucose 6-phosphate <=> D-Glucono-1,5-lactone 6-phosphate. Reaction R02736 (AZKH_2688, AZKH_2715), as in step 1 of reaction sequence 39. Alternatively: beta-D-Glucose 6-phosphate + NAD+ <=> D-Glucono-1,5-lactone 6-phosphate + NADH + H+ (R10907, EC 1.1.1.363). Catalysed by glucose-6-phosphate 1-dehydrogenase: AZKH_2688, AZKH_2715.
2) D-Glucono-1,5-lactone 6-phosphate <=> 6-Phospho-D-gluconate. Reaction R02035 (AZKH_2714), as in step 2 of reaction sequence 39.
3) 6-Phospho-D-gluconate <=> D-Ribulose 5-phosphate. Reaction R01528 or R10221. No gene is listed for this step.
4) D-Ribulose 5-phosphate <=> D-Xylulose 5-phosphate. Reaction R01529 (rpe), as in step 13 of reaction sequence 4.
5) From the product of step 3: D-Ribulose 5-phosphate <=> D-Ribose 5-phosphate. Reaction R01056 (rpiA), as in step 12 of reaction sequence 4.
6) D-Ribose 5-phosphate + D-Xylulose 5-phosphate <=> Sedoheptulose 7-phosphate + D-Glyceraldehyde 3-phosphate. Reaction R01641 (tkt, tktA, tktB), as in step 11 of reaction sequence 4.
7) Sedoheptulose 7-phosphate + D-Glyceraldehyde 3-phosphate <=> D-Erythrose 4-phosphate + D-Fructose 6-phosphate. Reaction R08575 (talA), as in step 9 of reaction sequence 4.
8) D-Erythrose 4-phosphate + D-Xylulose 5-phosphate <=> D-Fructose 6-phosphate + D-Glyceraldehyde 3-phosphate. Reaction R01067 (tkt, tktA, tktB), as in step 7 of reaction sequence 4.
9) D-Fructose 6-phosphate <=> alpha-D-Glucose 6-phosphate. Reaction R13199 (pgi), as in step 2 of reaction sequence 10.
10) alpha-D-Glucose 6-phosphate <=> beta-D-Glucose 6-phosphate (R02739, EC 5.1.3.15, 5.3.1.9). Catalysed by glucose-6-phosphate 1-epimerase: AZKH_2211; glucose-6-phosphate isomerase: pgi.

[Reaction sequence 66 (genes listed for only part of it)]
1) UDP-N-acetyl-alpha-D-glucosamine <=> UDP-3-O-(3-hydroxytetradecanoyl)-N-acetylglucosamine. (3R)-3-Hydroxytetradecanoyl-[acyl-carrier protein] + UDP-N-acetyl-alpha-D-glucosamine <=> Acyl-carrier protein + UDP-3-O-(3-hydroxytetradecanoyl)-N-acetylglucosamine (R04567, EC 2.3.1.129). Catalysed by UDP-N-acetylglucosamine acyltransferase: lpxA (AZKH_2390).
2) UDP-3-O-(3-hydroxytetradecanoyl)-N-acetylglucosamine <=> UDP-3-O-(3-hydroxytetradecanoyl)-D-glucosamine. UDP-3-O-(3-hydroxytetradecanoyl)-N-acetylglucosamine + H2O <=> UDP-3-O-(3-hydroxytetradecanoyl)-D-glucosamine + Acetate (R04587, EC 3.5.1.108). Catalysed by UDP-3-O-[3-hydroxymyristoyl] N-acetylglucosamine deacetylase: lpxC (AZKH_3720).
3) UDP-3-O-(3-hydroxytetradecanoyl)-D-glucosamine <=> UDP-2,3-bis(3-hydroxytetradecanoyl)glucosamine. UDP-3-O-(3-hydroxytetradecanoyl)-D-glucosamine + (3R)-3-Hydroxytetradecanoyl-[acyl-carrier protein] <=> UDP-2,3-bis(3-hydroxytetradecanoyl)glucosamine + Acyl-carrier protein (R04550, EC 2.3.1.191). Catalysed by UDP-3-O-[3-hydroxymyristoyl] glucosamine N-acyltransferase: lpxD (AZKH_2388).
4) UDP-2,3-bis(3-hydroxytetradecanoyl)glucosamine <=> Lipid X. UDP-2,3-bis(3-hydroxytetradecanoyl)glucosamine + H2O <=> UMP + Lipid X (R04549, EC 3.6.1.54). Catalysed by UDP-2,3-diacylglucosamine hydrolase: lpxH (AZKH_3101).
5) UDP-2,3-bis(3-hydroxytetradecanoyl)glucosamine + Lipid X <=> Lipid A disaccharide. UDP-2,3-bis(3-hydroxytetradecanoyl)glucosamine + Lipid X <=> UDP + Lipid A disaccharide (R04606, EC 2.4.1.182). Catalysed by lipid-A-disaccharide synthase: lpxB (AZKH_2391).
6) Lipid A disaccharide <=> 2,3,2'3'-Tetrakis(3-hydroxytetradecanoyl)-D-glucosaminyl-1,6-beta-D-glucosamine 1,4'-bisphosphate. ATP + Lipid A disaccharide <=> ADP + 2,3,2'3'-Tetrakis(3-hydroxytetradecanoyl)-D-glucosaminyl-1,6-beta-D-glucosamine 1,4'-bisphosphate (R04657, EC 2.7.1.130). Catalysed by tetraacyldisaccharide 4'-kinase: lpxK (AZKH_3246).
7) 2,3,2'3'-Tetrakis(3-hydroxytetradecanoyl)-D-glucosaminyl-1,6-beta-D-glucosamine 1,4'-bisphosphate <=> 3-Deoxy-D-manno-octulosonyl-lipid IV(A). 2,3,2'3'-Tetrakis(3-hydroxytetradecanoyl)-D-glucosaminyl-1,6-beta-D-glucosamine 1,4'-bisphosphate + CMP-3-deoxy-D-manno-octulosonate <=> 3-Deoxy-D-manno-octulosonyl-lipid IV(A) + CMP (R04658, EC 2.4.99.12). Catalysed by 3-deoxy-D-manno-octulosonic-acid transferase: kdtA_waaA (AZKH_3776).
8) 3-Deoxy-D-manno-octulosonyl-lipid IV(A) <=> KDO2-lipid IVA. 3-Deoxy-D-manno-octulosonyl-lipid IV(A) + CMP-3-deoxy-D-manno-octulosonate <=> KDO2-lipid IVA + CMP (R05074, EC 2.4.99.13). Catalysed by 3-deoxy-D-manno-octulosonic-acid transferase: kdtA_waaA.
9) KDO2-lipid IVA <=> Lauroyl-KDO2-lipid IV(A). Dodecanoyl-[acyl-carrier protein] + KDO2-lipid IVA <=> Lauroyl-KDO2-lipid IV(A) + Acyl-carrier protein (R05146, EC 2.3.1.241). Catalysed by Kdo2-lipid IVA lauroyltransferase/acyltransferase: htrB (AZKH_0549), htrB (AZKH_0550).
10) Lauroyl-KDO2-lipid IV(A) <=> KDO2-lipid A. Reaction R05075. No gene is listed for this step.

[Reaction sequence 67]
1) ADP <=> dADP. dADP + Thioredoxin disulfide + H2O <=> Thioredoxin + ADP (R02017, EC 1.17.4.1). Catalysed by ribonucleoside-diphosphate reductase alpha chain: nrdA (AZKH_3044).
2) dADP <=> dATP. ATP + dADP <=> ADP + dATP (R01137, EC 2.7.4.6). Catalysed by nucleoside-diphosphate kinase: ndk.
3) New starting compound: GDP <=> dGDP. dGDP + Thioredoxin disulfide + H2O <=> GDP + Thioredoxin (R02019, EC 1.17.4.1). Catalysed by ribonucleoside-diphosphate reductase alpha chain: nrdA.
4) dGDP <=> dGTP. ATP + dGDP <=> ADP + dGTP (R01857, EC 2.7.4.6). Catalysed by nucleoside-diphosphate kinase: ndk.
5) New starting compound: CDP <=> dCDP. dCDP + Thioredoxin disulfide + H2O <=> Thioredoxin + CDP (R02024, EC 1.17.4.1). Catalysed by ribonucleoside-diphosphate reductase alpha chain: nrdA.
6) dCDP <=> dCTP. ATP + dCDP <=> ADP + dCTP (R02326, EC 2.7.4.6). Catalysed by nucleoside-diphosphate kinase: ndk.
7) New starting compound: UDP <=> dUDP. dUDP + Thioredoxin disulfide + H2O <=> Thioredoxin + UDP (R02018, EC 1.17.4.1). Catalysed by ribonucleoside-diphosphate reductase alpha chain: nrdA.
8) dUDP <=> dUTP. ATP + dUDP <=> ADP + dUTP (R02331, EC 2.7.4.6). Catalysed by nucleoside-diphosphate kinase: ndk.

[Reaction sequence 68 (genes listed for only part of it)]
1) L-Aspartate <=> 4-Phospho-L-aspartate. Reaction R00480 (lysC), as in step 1 of reaction sequence 11.
2) 4-Phospho-L-aspartate <=> L-Aspartate 4-semialdehyde. Reaction R02291 (asd), as in step 2 of reaction sequence 11.
3) L-Aspartate 4-semialdehyde <=> L-Homoserine. Reaction R01773 (thrA), as in step 3 of reaction sequence 24. Alternatively: Reaction R01775 (thrA), as in step 3 of reaction sequence 24.
4) L-Homoserine <=> O-Succinyl-L-homoserine. Succinyl-CoA + L-Homoserine <=> CoA + O-Succinyl-L-homoserine (R01777, EC 2.3.1.46). Catalysed by homoserine O-acetyltransferase/O-succinyltransferase: metX (AZKH_4541).
5) O-Succinyl-L-homoserine <=> L-Cystathionine. Reaction R03260. No gene is listed for this step.
6) From the product of step 3: L-Homoserine <=> O-Phospho-L-homoserine. Reaction R01771 (thrH, thrB), as in step 4 of reaction sequence 24.
7) O-Phospho-L-homoserine <=> L-Cystathionine. Reaction R13363. No gene is listed for this step.
8) L-Cystathionine <=> L-Homocysteine. L-Cystathionine + H2O <=> L-Homocysteine + Ammonia + Pyruvate (R01286, EC 4.4.1.13). Catalysed by cysteine-S-conjugate beta-lyase: AZKH_3945.
9) L-Homocysteine <=> L-Methionine. 5-Methyltetrahydrofolate + L-Homocysteine <=> Tetrahydrofolate + L-Methionine (R00946, EC 2.1.1.13). Catalysed by 5-methyltetrahydrofolate--homocysteine methyltransferase: metH (AZKH_4385), AZKH_p0164.

The pathway described above: Metabolic pathways - Azoarcus sp. KH32C
KEGG pathway aza01100
